One subsystem of iJNP4SB_ME_simplified (SBGlab/PET2PHA), a genome-scale metabolic model of Pseudomonas putida KT2440: 8 reactions and 10 genes.
The model file names no subsystems; reactions are grouped by the subsystem or pathway that their identifiers have in BiGG, VMH, KEGG or MetaCyc, so a group may be only a fragment of its pathway.

1. adenosine 5 phosphosulfate reductase, EC 1.8.4.10
   Reduced_thioredoxin + Adenosine 5 phosphosulfate => 2 H + AMP + Oxidized_thioredoxin + Sulfite  (cytosol)
   Genes: (PP_2328 and PP_0510) or (PP_2328 and PP_5069) or (PP_2328 and PP_5215)

2. sulfite reductase NADPH2
   5 H + 3 Nicotinamide adenine dinucleotide phosphate reduced + Sulfite => 3 H2O + 3 NADP+ + Hydrogen_sulfide  (cytosol)
   Genes: PP_2371 and PP_0860

3. adenosine 5 phosphosulfate reductase
   glutaredoxin reduced + Adenosine 5 phosphosulfate => 2 H + AMP + glutaredoxin oxidized + Sulfite  (cytosol)
   Genes: (PP_2328 and PP_5054) or (PP_2328 and PP_2958)

4. FMNH2 dependent monooxygenase pentanesulfonate
   O2 + Reduced_FMN + pentanesulfonate => H2O + H + Sulfite + FMN + pentanal  (cytosol)
   Genes: PP_0238

5. FMNH2 dependent dimethylsulfone monooxygenase
   2 O2 + 2 Reduced_FMN + Dimethyl_sulfone => 2 H2O + H + Formaldehyde + 2 FMN + methanesulfonate  (cytosol)
   Genes: PP_2765

6. Metanesulfonate reductase NADPH2, EC 1.8.2.2
   3 H2O + 3 NADP+ + Methanethiol <=> 4 H + 3 Nicotinamide adenine dinucleotide phosphate reduced + methanesulfonate  (cytosol)

7. FMNH2 dependent monooxygenase
   O2 + Reduced_FMN + Taurine => H2O + H + Aminoacetaldehyde + Sulfite + FMN  (cytosol)
   Genes: PP_0238

8. Aminoacetaldehyde oxidation
   H2O + NAD+ + Aminoacetaldehyde => 2 H + Nicotinamide adenine dinucleotide reduced + Glycine  (cytosol)

Genes: PP_2328, PP_0510, PP_5069, PP_5215, PP_5054, PP_2958, PP_0238, PP_2765, PP_2371, PP_0860

Subsystem: Sulfur metabolism